Reactions with no subsystem in an organism or community that the file does not name (part 23 of 107)
Subsystem of modelKMX_EST (edkerk/pcSecYeastSpecies), a genome-scale metabolic model of an organism or community that the file does not name. It holds 17129 reactions and 738 genes.

reaction | equation | compartment | EC | gene rule | PMID
KLMA 20833 M8 GLNG Golgi N linked glycosylation II sec MPOLI complex | 2 GDP-alpha-D-mannose[Golgi] + KLMA 20833 M8 GNG G1[Golgi] -> 2 GDP[Golgi] + KLMA 20833 M8 GNG G2[Golgi] | Golgi | - | - | -
KLMA 20833 M8 GLNG Golgi N linked glycosylation III sec MPoLII complex | 15.6 GDP-alpha-D-mannose[Golgi] + KLMA 20833 M8 GNG G2[Golgi] -> 15.6 GDP[Golgi] + KLMA 20833 M8 GNG G3[Golgi] | Golgi | - | - | -
KLMA 20833 M8 GLNG Golgi N linked glycosylation II sec Mnn1p Mnn2p Mnn5p complex | 2 GDP-alpha-D-mannose[Golgi] + KLMA 20833 M8 GNG G3[Golgi] -> 2 GDP[Golgi] + KLMA 20833 M8 GNG G4[Golgi] | Golgi | - | - | -
KLMA_20833_M8_GNG_G4 Mature | KLMA 20833 M8 GNG G4[Golgi] -> KLMA 20833 M8 GNG G4 mature[Golgi] | Golgi | - | - | -
KLMA 30001 M9 ERAD2B | KLMA_30001_M9_misf -> KLMA_30001_M9_misf_G1 | endoplasmic reticulum | - | - | -
KLMA 30001 M9 GPImisfoldII | KLMA_30001_M9_misf_G3 -> KLMA_30001_M9_misf_G4 | endoplasmic reticulum | - | - | -
KLMA_30001_M9_Survaliancecplx formation of misfoled protein_Yos9p_Hrd3p_Hrd1p_Usa1p_Der1p | KLMA_30001_M9_misf_G4 -> KLMA_30001_M9_misf_G5 | endoplasmic reticulum | - | - | -
KLMA_30001_degradation_misfolding_c | KLMA 30001 misfolding -> KLMA 30001 subunit | cytoplasm | - | - | -
r_KLMA_30001_subunit_degradation | 709 ATP + 709 H2O + KLMA 30001 subunit -> 709 H+ + 709 ADP + 709 phosphate + 48 L-glycine + 44 L-serine + 20 L-glutamate + 16 L-glutamine + 13 L-aspartate + 54 L-alanine + 18 L-asparagine + 13 L-arginine + 25 L-threonine + 10 L-cysteine + 4 L-tryptophan + 21 L-methionine + 57 L-leucine + 55 L-valine + 41 L-isoleucine + 27 L-lysine + 15 L-proline + 7 L-histidine + 38 L-phenylalanine + 21 L-tyrosine | cytoplasm | - | - | -
KLMA 30001 M9 cycle accumulation | KLMA_30001_M9_misf -> KLMA_30001_M9_misf2 | endoplasmic reticulum | - | - | -
KLMA 30001 M8 GLNG Golgi N linked glycosylation I sec Och1p complex | 3 GDP-alpha-D-mannose[Golgi] + KLMA 30001 M8[Golgi] -> 3 GDP[Golgi] + KLMA 30001 M8 GNG G1[Golgi] | Golgi | - | - | -
KLMA 30001 M8 GLNG Golgi N linked glycosylation II sec MPOLI complex | 3 GDP-alpha-D-mannose[Golgi] + KLMA 30001 M8 GNG G1[Golgi] -> 3 GDP[Golgi] + KLMA 30001 M8 GNG G2[Golgi] | Golgi | - | - | -
KLMA 30001 M8 GLNG Golgi N linked glycosylation III sec MPoLII complex | 23.4 GDP-alpha-D-mannose[Golgi] + KLMA 30001 M8 GNG G2[Golgi] -> 23.4 GDP[Golgi] + KLMA 30001 M8 GNG G3[Golgi] | Golgi | - | - | -
KLMA 30001 M8 GLNG Golgi N linked glycosylation II sec Mnn1p Mnn2p Mnn5p complex | 3 GDP-alpha-D-mannose[Golgi] + KLMA 30001 M8 GNG G3[Golgi] -> 3 GDP[Golgi] + KLMA 30001 M8 GNG G4[Golgi] | Golgi | - | - | -
KLMA_30001_M8_GNG_G4 Mature | KLMA 30001 M8 GNG G4[Golgi] -> KLMA 30001 M8 GNG G4 mature[Golgi] | Golgi | - | - | -
KLMA_30010_ERAD2B | KLMA_30010_misf -> KLMA_30010_misf_G1 | endoplasmic reticulum | - | - | -
KLMA_30010_ER no real function3 | KLMA_30010_misf_G1 -> KLMA_30010_misf_G2 | endoplasmic reticulum | - | - | -
KLMA_30010_ER no real function4 | KLMA_30010_misf_G2 -> KLMA_30010_misf_G3 | endoplasmic reticulum | - | - | -
KLMA 30010 GPImisfoldII | KLMA_30010_misf_G3 -> KLMA_30010_misf_G4 | endoplasmic reticulum | - | - | -
KLMA_30010_Survaliancecplx formation of misfoled protein_Yos9p_Hrd3p_Hrd1p_Usa1p_Der1p | KLMA_30010_misf_G4 -> KLMA_30010_misf_G5 | endoplasmic reticulum | - | - | -
KLMA 30010 ERAD sec Dsk2p Rad23p Uba1p complex | KLMA 30010 misf G6 -> KLMA 30010 misfolding | cytoplasm | - | - | -
KLMA_30010_degradation_misfolding_c | KLMA 30010 misfolding -> KLMA 30010 subunit | cytoplasm | - | - | -
r_KLMA_30010_subunit_degradation | 763 ATP + 763 H2O + KLMA 30010 subunit -> 763 H+ + 763 ADP + 763 phosphate + 43 L-glycine + 49 L-serine + 31 L-glutamate + 16 L-glutamine + 20 L-aspartate + 49 L-alanine + 28 L-asparagine + 22 L-arginine + 30 L-threonine + 9 L-cysteine + 8 L-tryptophan + 19 L-methionine + 58 L-leucine + 43 L-valine + 37 L-isoleucine + 32 L-lysine + 19 L-proline + 9 L-histidine + 39 L-phenylalanine + 27 L-tyrosine | cytoplasm | - | - | -
KLMA_30010_cycle_accumulation | KLMA_30010_misf -> KLMA_30010_misf2 | endoplasmic reticulum | - | - | -
KLMA_30010 Mature | KLMA_30010[Golgi] -> KLMA 30010 mature[Golgi] | Golgi | - | - | -
KLMA_30013 folding into m | KLMA 30013 peptide -> KLMA 30013 folding | mitochondrion | - | - | -
KLMA_30013 Misfolding | KLMA 30013 folding -> KLMA 30013 misfolding | mitochondrion | - | - | -
KLMA_30013 Misfolding | KLMA 30013 misfolding -> KLMA 30013 subunit | mitochondrion | - | - | -
KLMA_30017_ERAD2B | KLMA_30017_misf -> KLMA_30017_misf_G1 | endoplasmic reticulum | - | - | -
KLMA_30017_ER no real function3 | KLMA_30017_misf_G1 -> KLMA_30017_misf_G2 | endoplasmic reticulum | - | - | -
KLMA_30017_ER no real function4 | KLMA_30017_misf_G2 -> KLMA_30017_misf_G3 | endoplasmic reticulum | - | - | -
KLMA 30017 GPImisfoldII | KLMA_30017_misf_G3 -> KLMA_30017_misf_G4 | endoplasmic reticulum | - | - | -
KLMA_30017_Survaliancecplx formation of misfoled protein_Yos9p_Hrd3p_Hrd1p_Usa1p_Der1p | KLMA_30017_misf_G4 -> KLMA_30017_misf_G5 | endoplasmic reticulum | - | - | -
KLMA 30017 ERAD sec Dsk2p Rad23p Uba1p complex | KLMA 30017 misf G6 -> KLMA 30017 misfolding | cytoplasm | - | - | -
KLMA_30017_degradation_misfolding_c | KLMA 30017 misfolding -> KLMA 30017 subunit | cytoplasm | - | - | -
r_KLMA_30017_subunit_degradation | 739 ATP + 739 H2O + KLMA 30017 subunit -> 739 H+ + 739 ADP + 739 phosphate + 41 L-glycine + 48 L-serine + 22 L-glutamate + 12 L-glutamine + 16 L-aspartate + 45 L-alanine + 23 L-asparagine + 22 L-arginine + 34 L-threonine + 12 L-cysteine + 11 L-tryptophan + 16 L-methionine + 43 L-leucine + 45 L-valine + 61 L-isoleucine + 20 L-lysine + 24 L-proline + 10 L-histidine + 41 L-phenylalanine + 24 L-tyrosine | cytoplasm | - | - | -
KLMA_30017_cycle_accumulation | KLMA_30017_misf -> KLMA_30017_misf2 | endoplasmic reticulum | - | - | -
KLMA_30017 Mature | KLMA_30017[Golgi] -> KLMA 30017 mature[Golgi] | Golgi | - | - | -
KLMA 30019 M9 ERAD2B | KLMA_30019_M9_misf -> KLMA_30019_M9_misf_G1 | endoplasmic reticulum | - | - | -
KLMA 30019 M9 GPImisfoldII | KLMA_30019_M9_misf_G3 -> KLMA_30019_M9_misf_G4 | endoplasmic reticulum | - | - | -
KLMA_30019_M9_Survaliancecplx formation of misfoled protein_Yos9p_Hrd3p_Hrd1p_Usa1p_Der1p | KLMA_30019_M9_misf_G4 -> KLMA_30019_M9_misf_G5 | endoplasmic reticulum | - | - | -
KLMA_30019_degradation_misfolding_c | KLMA 30019 misfolding -> KLMA 30019 subunit | cytoplasm | - | - | -
r_KLMA_30019_subunit_degradation | 670 ATP + 670 H2O + KLMA 30019 subunit -> 670 H+ + 670 ADP + 670 phosphate + 31 L-glycine + 44 L-serine + 41 L-glutamate + 12 L-glutamine + 36 L-aspartate + 22 L-alanine + 22 L-asparagine + 23 L-arginine + 31 L-threonine + L-cysteine + 9 L-tryptophan + 2 L-methionine + 38 L-leucine + 38 L-valine + 36 L-isoleucine + 43 L-lysine + 28 L-proline + 11 L-histidine + 31 L-phenylalanine + 18 L-tyrosine | cytoplasm | - | - | -
KLMA 30019 M9 cycle accumulation | KLMA_30019_M9_misf -> KLMA_30019_M9_misf2 | endoplasmic reticulum | - | - | -
KLMA 30019 M8 GLNG Golgi N linked glycosylation I sec Och1p complex | 2 GDP-alpha-D-mannose[Golgi] + KLMA 30019 M8[Golgi] -> 2 GDP[Golgi] + KLMA 30019 M8 GNG G1[Golgi] | Golgi | - | - | -
KLMA 30019 M8 GLNG Golgi N linked glycosylation II sec MPOLI complex | 2 GDP-alpha-D-mannose[Golgi] + KLMA 30019 M8 GNG G1[Golgi] -> 2 GDP[Golgi] + KLMA 30019 M8 GNG G2[Golgi] | Golgi | - | - | -
KLMA 30019 M8 GLNG Golgi N linked glycosylation III sec MPoLII complex | 15.6 GDP-alpha-D-mannose[Golgi] + KLMA 30019 M8 GNG G2[Golgi] -> 15.6 GDP[Golgi] + KLMA 30019 M8 GNG G3[Golgi] | Golgi | - | - | -
KLMA 30019 M8 GLNG Golgi N linked glycosylation II sec Mnn1p Mnn2p Mnn5p complex | 2 GDP-alpha-D-mannose[Golgi] + KLMA 30019 M8 GNG G3[Golgi] -> 2 GDP[Golgi] + KLMA 30019 M8 GNG G4[Golgi] | Golgi | - | - | -
KLMA_30019_M8_GNG_G4 Mature | KLMA 30019 M8 GNG G4[Golgi] -> KLMA 30019 M8 GNG G4 mature[Golgi] | Golgi | - | - | -
KLMA 30028 OG M1 M9 ERAD2B | KLMA_30028_OG_M1_M9_misf -> KLMA_30028_OG_M1_M9_misf_G1 | endoplasmic reticulum | - | - | -
KLMA 30028 OG M1 M9 GPImisfoldII | KLMA_30028_OG_M1_M9_misf_G3 -> KLMA_30028_OG_M1_M9_misf_G4 | endoplasmic reticulum | - | - | -
KLMA 30028 OG M1 M9 sec Cue1p Ubc6p Ubc7p Hrd1p Hrd3p Der1p complex | KLMA_30028_OG_M1_M9_misf_G4 -> KLMA_30028_OG_M1_M9_misf_G5 | endoplasmic reticulum | - | - | -
KLMA 30028 OG M1 M9 ERADM2 sec Cue1p Ubc6p Ubc7p Doa10p complex | KLMA_30028_OG_M1_M9_misf_G4 -> KLMA_30028_OG_M1_M9_misf_G5 | endoplasmic reticulum | - | - | -
KLMA_30028_degradation_misfolding_c | KLMA 30028 misfolding -> KLMA 30028 subunit | cytoplasm | - | - | -
r_KLMA_30028_subunit_degradation | 782 ATP + 782 H2O + KLMA 30028 subunit -> 782 H+ + 782 ADP + 782 phosphate + 33 L-glycine + 35 L-serine + 31 L-glutamate + 24 L-glutamine + 38 L-aspartate + 37 L-alanine + 44 L-asparagine + 30 L-arginine + 31 L-threonine + 5 L-cysteine + 8 L-tryptophan + 12 L-methionine + 54 L-leucine + 54 L-valine + 30 L-isoleucine + 38 L-lysine + 21 L-proline + 18 L-histidine + 32 L-phenylalanine + 28 L-tyrosine | cytoplasm | - | - | -
KLMA 30028 OG M1 M9 cycle accumulation | KLMA_30028_OG_M1_M9_misf -> KLMA_30028_OG_M1_M9_misf2 | endoplasmic reticulum | - | - | -
KLMA 30028 OG M1 M8 GLNG Golgi N linked glycosylation I sec Och1p complex | 2 GDP-alpha-D-mannose[Golgi] + KLMA 30028 OG M1 M8[Golgi] -> 2 GDP[Golgi] + KLMA 30028 OG M1 M8 GNG G1[Golgi] | Golgi | - | - | -
KLMA 30028 OG M1 M8 GLNG Golgi N linked glycosylation II sec MPOLI complex | 2 GDP-alpha-D-mannose[Golgi] + KLMA 30028 OG M1 M8 GNG G1[Golgi] -> 2 GDP[Golgi] + KLMA 30028 OG M1 M8 GNG G2[Golgi] | Golgi | - | - | -
KLMA 30028 OG M1 M8 GLNG Golgi N linked glycosylation III sec MPoLII complex | 15.6 GDP-alpha-D-mannose[Golgi] + KLMA 30028 OG M1 M8 GNG G2[Golgi] -> 15.6 GDP[Golgi] + KLMA 30028 OG M1 M8 GNG G3[Golgi] | Golgi | - | - | -
KLMA 30028 OG M1 M8 GLNG Golgi N linked glycosylation II sec Mnn1p Mnn2p Mnn5p complex | 2 GDP-alpha-D-mannose[Golgi] + KLMA 30028 OG M1 M8 GNG G3[Golgi] -> 2 GDP[Golgi] + KLMA 30028 OG M1 M8 GNG G4[Golgi] | Golgi | - | - | -
KLMA 30028 OG M1 M8 GNG G4 GLOG Golgi O linked manosylation I sec Kre2p ktr1p ktr3p complex | 6 GDP-alpha-D-mannose[Golgi] + KLMA 30028 OG M1 M8 GNG G4[Golgi] -> 6 GDP[Golgi] + KLMA 30028 OG M1 M8 GNG G4 GOG G1[Golgi] | Golgi | - | - | -
KLMA 30028 OG M1 M8 GNG G4 GLOG Golgi O linked manosylation II sec Mnn1p complex | 4 GDP-alpha-D-mannose[Golgi] + KLMA 30028 OG M1 M8 GNG G4 GOG G1[Golgi] -> 4 GDP[Golgi] + KLMA 30028 OG M1 M8 GNG G4 GOG G2[Golgi] | Golgi | - | - | -
KLMA_30028_OG_M1_M8_GNG_G4_GOG_G2 Mature | KLMA 30028 OG M1 M8 GNG G4 GOG G2[Golgi] -> KLMA 30028 OG M1 M8 GNG G4 GOG G2 mature[Golgi] | Golgi | - | - | -
KLMA_30028_OG_M1_M8_GNG_G4_GOG_G2_mature_GLER3_final demand | KLMA_30028_mature -> KLMA_30028_folding | endoplasmic reticulum | - | - | -
KLMA 30031 OG M1 M9 ERAD2B | KLMA_30031_OG_M1_M9_misf -> KLMA_30031_OG_M1_M9_misf_G1 | endoplasmic reticulum | - | - | -
KLMA 30031 OG M1 M9 GPImisfoldII | KLMA_30031_OG_M1_M9_misf_G3 -> KLMA_30031_OG_M1_M9_misf_G4 | endoplasmic reticulum | - | - | -
KLMA_30031_OG_M1_M9_Survaliancecplx formation of misfoled protein_Yos9p_Hrd3p_Hrd1p_Usa1p_Der1p | KLMA_30031_OG_M1_M9_misf_G4 -> KLMA_30031_OG_M1_M9_misf_G5 | endoplasmic reticulum | - | - | -
KLMA_30031_degradation_misfolding_c | KLMA 30031 misfolding -> KLMA 30031 subunit | cytoplasm | - | - | -
r_KLMA_30031_subunit_degradation | 496 ATP + 496 H2O + KLMA 30031 subunit -> 496 H+ + 496 ADP + 496 phosphate + 17 L-glycine + 21 L-serine + 26 L-glutamate + 17 L-glutamine + 26 L-aspartate + 26 L-alanine + 21 L-asparagine + 17 L-arginine + 24 L-threonine + 10 L-tryptophan + 7 L-methionine + 33 L-leucine + 25 L-valine + 21 L-isoleucine + 32 L-lysine + 20 L-proline + 8 L-histidine + 22 L-phenylalanine + 10 L-tyrosine | cytoplasm | - | - | -
KLMA 30031 OG M1 M9 cycle accumulation | KLMA_30031_OG_M1_M9_misf -> KLMA_30031_OG_M1_M9_misf2 | endoplasmic reticulum | - | - | -
KLMA 30031 OG M1 M8 GLNG Golgi N linked glycosylation I sec Och1p complex | GDP-alpha-D-mannose[Golgi] + KLMA 30031 OG M1 M8[Golgi] -> GDP[Golgi] + KLMA 30031 OG M1 M8 GNG G1[Golgi] | Golgi | - | - | -
KLMA 30031 OG M1 M8 GLNG Golgi N linked glycosylation II sec MPOLI complex | GDP-alpha-D-mannose[Golgi] + KLMA 30031 OG M1 M8 GNG G1[Golgi] -> GDP[Golgi] + KLMA 30031 OG M1 M8 GNG G2[Golgi] | Golgi | - | - | -
KLMA 30031 OG M1 M8 GLNG Golgi N linked glycosylation III sec MPoLII complex | 7.8 GDP-alpha-D-mannose[Golgi] + KLMA 30031 OG M1 M8 GNG G2[Golgi] -> 7.8 GDP[Golgi] + KLMA 30031 OG M1 M8 GNG G3[Golgi] | Golgi | - | - | -
KLMA 30031 OG M1 M8 GLNG Golgi N linked glycosylation II sec Mnn1p Mnn2p Mnn5p complex | GDP-alpha-D-mannose[Golgi] + KLMA 30031 OG M1 M8 GNG G3[Golgi] -> GDP[Golgi] + KLMA 30031 OG M1 M8 GNG G4[Golgi] | Golgi | - | - | -
KLMA 30031 OG M1 M8 GNG G4 GLOG Golgi O linked manosylation I sec Kre2p ktr1p ktr3p complex | 6 GDP-alpha-D-mannose[Golgi] + KLMA 30031 OG M1 M8 GNG G4[Golgi] -> 6 GDP[Golgi] + KLMA 30031 OG M1 M8 GNG G4 GOG G1[Golgi] | Golgi | - | - | -
KLMA 30031 OG M1 M8 GNG G4 GLOG Golgi O linked manosylation II sec Mnn1p complex | 4 GDP-alpha-D-mannose[Golgi] + KLMA 30031 OG M1 M8 GNG G4 GOG G1[Golgi] -> 4 GDP[Golgi] + KLMA 30031 OG M1 M8 GNG G4 GOG G2[Golgi] | Golgi | - | - | -
KLMA_30031_OG_M1_M8_GNG_G4_GOG_G2 Mature | KLMA 30031 OG M1 M8 GNG G4 GOG G2[Golgi] -> KLMA 30031 OG M1 M8 GNG G4 GOG G2 mature[Golgi] | Golgi | - | - | -
KLMA 30031 OG M1 M8 GNG G4 GOG G2 mature transportFromGolgiToOthercompartment | KLMA 30031 OG M1 M8 GNG G4 GOG G2 mature[Golgi] -> KLMA 30031 folding[Golgi] | Golgi | - | - | -
KLMA 30034 M9 ERAD2B | KLMA_30034_M9_misf -> KLMA_30034_M9_misf_G1 | endoplasmic reticulum | - | - | -
KLMA 30034 M9 GPImisfoldII | KLMA_30034_M9_misf_G3 -> KLMA_30034_M9_misf_G4 | endoplasmic reticulum | - | - | -
KLMA_30034_M9_Survaliancecplx formation of misfoled protein_Yos9p_Hrd3p_Hrd1p_Usa1p_Der1p | KLMA_30034_M9_misf_G4 -> KLMA_30034_M9_misf_G5 | endoplasmic reticulum | - | - | -
KLMA_30034_degradation_misfolding_c | KLMA 30034 misfolding -> KLMA 30034 subunit | cytoplasm | - | - | -
r_KLMA_30034_subunit_degradation | 1657 ATP + 1657 H2O + KLMA 30034 subunit -> 1657 H+ + 1657 ADP + 1657 phosphate + 71 L-glycine + 125 L-serine + 65 L-glutamate + 51 L-glutamine + 56 L-aspartate + 78 L-alanine + 56 L-asparagine + 66 L-arginine + 81 L-threonine + 20 L-cysteine + 16 L-tryptophan + 33 L-methionine + 157 L-leucine + 85 L-valine + 100 L-isoleucine + 66 L-lysine + 27 L-proline + 17 L-histidine + 61 L-phenylalanine + 45 L-tyrosine | cytoplasm | - | - | -
KLMA 30034 M9 cycle accumulation | KLMA_30034_M9_misf -> KLMA_30034_M9_misf2 | endoplasmic reticulum | - | - | -
KLMA 30034 M8 GLNG Golgi N linked glycosylation I sec Och1p complex | 8 GDP-alpha-D-mannose[Golgi] + KLMA 30034 M8[Golgi] -> 8 GDP[Golgi] + KLMA 30034 M8 GNG G1[Golgi] | Golgi | - | - | -
KLMA 30034 M8 GLNG Golgi N linked glycosylation II sec MPOLI complex | 8 GDP-alpha-D-mannose[Golgi] + KLMA 30034 M8 GNG G1[Golgi] -> 8 GDP[Golgi] + KLMA 30034 M8 GNG G2[Golgi] | Golgi | - | - | -
KLMA 30034 M8 GLNG Golgi N linked glycosylation III sec MPoLII complex | 62.4 GDP-alpha-D-mannose[Golgi] + KLMA 30034 M8 GNG G2[Golgi] -> 62.4 GDP[Golgi] + KLMA 30034 M8 GNG G3[Golgi] | Golgi | - | - | -
KLMA 30034 M8 GLNG Golgi N linked glycosylation II sec Mnn1p Mnn2p Mnn5p complex | 8 GDP-alpha-D-mannose[Golgi] + KLMA 30034 M8 GNG G3[Golgi] -> 8 GDP[Golgi] + KLMA 30034 M8 GNG G4[Golgi] | Golgi | - | - | -
KLMA_30034_M8_GNG_G4 Mature | KLMA 30034 M8 GNG G4[Golgi] -> KLMA 30034 M8 GNG G4 mature[Golgi] | Golgi | - | - | -
KLMA_30035_ERAD2B | KLMA_30035_misf -> KLMA_30035_misf_G1 | endoplasmic reticulum | - | - | -
KLMA_30035_ER no real function3 | KLMA_30035_misf_G1 -> KLMA_30035_misf_G2 | endoplasmic reticulum | - | - | -
KLMA_30035_ER no real function4 | KLMA_30035_misf_G2 -> KLMA_30035_misf_G3 | endoplasmic reticulum | - | - | -
KLMA 30035 GPImisfoldII | KLMA_30035_misf_G3 -> KLMA_30035_misf_G4 | endoplasmic reticulum | - | - | -
KLMA 30035 sec Cue1p Ubc6p Ubc7p Hrd1p Hrd3p Der1p complex | KLMA_30035_misf_G4 -> KLMA_30035_misf_G5 | endoplasmic reticulum | - | - | -
KLMA_30035_ERADM2_sec_Cue1p_Ubc6p_Ubc7p_Doa10p_complex | KLMA_30035_misf_G4 -> KLMA_30035_misf_G5 | endoplasmic reticulum | - | - | -
KLMA 30035 ERAD sec Dsk2p Rad23p Uba1p complex | KLMA 30035 misf G6 -> KLMA 30035 misfolding | cytoplasm | - | - | -
KLMA_30035_degradation_misfolding_c | KLMA 30035 misfolding -> KLMA 30035 subunit | cytoplasm | - | - | -
r_KLMA_30035_subunit_degradation | 254 ATP + 254 H2O + KLMA 30035 subunit -> 254 H+ + 254 ADP + 254 phosphate + 16 L-glycine + 12 L-serine + 8 L-glutamate + 5 L-glutamine + 5 L-aspartate + 21 L-alanine + 7 L-asparagine + 7 L-arginine + 11 L-threonine + L-cysteine + L-tryptophan + 7 L-methionine + 25 L-leucine + 10 L-valine + 11 L-isoleucine + 10 L-lysine + 6 L-proline + 5 L-histidine + 14 L-phenylalanine + 15 L-tyrosine | cytoplasm | - | - | -
KLMA_30035_cycle_accumulation | KLMA_30035_misf -> KLMA_30035_misf2 | endoplasmic reticulum | - | - | -
KLMA_30035 Mature | KLMA_30035[Golgi] -> KLMA 30035 mature[Golgi] | Golgi | - | - | -
KLMA 30063 M9 ERAD2B | KLMA_30063_M9_misf -> KLMA_30063_M9_misf_G1 | endoplasmic reticulum | - | - | -
KLMA 30063 M9 GPImisfoldII | KLMA_30063_M9_misf_G3 -> KLMA_30063_M9_misf_G4 | endoplasmic reticulum | - | - | -
KLMA_30063_M9_Survaliancecplx formation of misfoled protein_Yos9p_Hrd3p_Hrd1p_Usa1p_Der1p | KLMA_30063_M9_misf_G4 -> KLMA_30063_M9_misf_G5 | endoplasmic reticulum | - | - | -
KLMA_30063_degradation_misfolding_c | KLMA 30063 misfolding -> KLMA 30063 subunit | cytoplasm | - | - | -
r_KLMA_30063_subunit_degradation | 504 ATP + 504 H2O + KLMA 30063 subunit -> 504 H+ + 504 ADP + 504 phosphate + 12 L-glycine + 32 L-serine + 19 L-glutamate + 14 L-glutamine + 16 L-aspartate + 17 L-alanine + 13 L-asparagine + 17 L-arginine + 22 L-threonine + 4 L-cysteine + 10 L-tryptophan + 15 L-methionine + 54 L-leucine + 18 L-valine + 26 L-isoleucine + 22 L-lysine + 13 L-proline + 8 L-histidine + 32 L-phenylalanine + 25 L-tyrosine | cytoplasm | - | - | -
KLMA 30063 M9 cycle accumulation | KLMA_30063_M9_misf -> KLMA_30063_M9_misf2 | endoplasmic reticulum | - | - | -
KLMA 30063 M8 GLNG Golgi N linked glycosylation I sec Och1p complex | GDP-alpha-D-mannose[Golgi] + KLMA 30063 M8[Golgi] -> GDP[Golgi] + KLMA 30063 M8 GNG G1[Golgi] | Golgi | - | - | -
KLMA 30063 M8 GLNG Golgi N linked glycosylation II sec MPOLI complex | GDP-alpha-D-mannose[Golgi] + KLMA 30063 M8 GNG G1[Golgi] -> GDP[Golgi] + KLMA 30063 M8 GNG G2[Golgi] | Golgi | - | - | -
KLMA 30063 M8 GLNG Golgi N linked glycosylation III sec MPoLII complex | 7.8 GDP-alpha-D-mannose[Golgi] + KLMA 30063 M8 GNG G2[Golgi] -> 7.8 GDP[Golgi] + KLMA 30063 M8 GNG G3[Golgi] | Golgi | - | - | -
KLMA 30063 M8 GLNG Golgi N linked glycosylation II sec Mnn1p Mnn2p Mnn5p complex | GDP-alpha-D-mannose[Golgi] + KLMA 30063 M8 GNG G3[Golgi] -> GDP[Golgi] + KLMA 30063 M8 GNG G4[Golgi] | Golgi | - | - | -
KLMA_30063_M8_GNG_G4 Mature | KLMA 30063 M8 GNG G4[Golgi] -> KLMA 30063 M8 GNG G4 mature[Golgi] | Golgi | - | - | -
KLMA_30073_ERAD2B | KLMA_30073_misf -> KLMA_30073_misf_G1 | endoplasmic reticulum | - | - | -
KLMA_30073_ER no real function3 | KLMA_30073_misf_G1 -> KLMA_30073_misf_G2 | endoplasmic reticulum | - | - | -
KLMA_30073_ER no real function4 | KLMA_30073_misf_G2 -> KLMA_30073_misf_G3 | endoplasmic reticulum | - | - | -
KLMA 30073 GPImisfoldII | KLMA_30073_misf_G3 -> KLMA_30073_misf_G4 | endoplasmic reticulum | - | - | -
KLMA_30073_Survaliancecplx formation of misfoled protein_Yos9p_Hrd3p_Hrd1p_Usa1p_Der1p | KLMA_30073_misf_G4 -> KLMA_30073_misf_G5 | endoplasmic reticulum | - | - | -
KLMA 30073 ERAD sec Dsk2p Rad23p Uba1p complex | KLMA 30073 misf G6 -> KLMA 30073 misfolding | cytoplasm | - | - | -
KLMA_30073_degradation_misfolding_c | KLMA 30073 misfolding -> KLMA 30073 subunit | cytoplasm | - | - | -
r_KLMA_30073_subunit_degradation | 752 ATP + 752 H2O + KLMA 30073 subunit -> 752 H+ + 752 ADP + 752 phosphate + 56 L-glycine + 41 L-serine + 27 L-glutamate + 12 L-glutamine + 14 L-aspartate + 46 L-alanine + 37 L-asparagine + 11 L-arginine + 24 L-threonine + 7 L-cysteine + 12 L-tryptophan + 9 L-methionine + 50 L-leucine + 55 L-valine + 54 L-isoleucine + 31 L-lysine + 21 L-proline + 7 L-histidine + 40 L-phenylalanine + 26 L-tyrosine | cytoplasm | - | - | -
KLMA_30073_cycle_accumulation | KLMA_30073_misf -> KLMA_30073_misf2 | endoplasmic reticulum | - | - | -
KLMA_30073 Mature | KLMA_30073[Golgi] -> KLMA 30073 mature[Golgi] | Golgi | - | - | -
KLMA_30089 folding into m | KLMA 30089 peptide -> KLMA 30089 folding | mitochondrion | - | - | -
KLMA_30089 Misfolding | KLMA 30089 folding -> KLMA 30089 misfolding | mitochondrion | - | - | -
KLMA_30089 Misfolding | KLMA 30089 misfolding -> KLMA 30089 subunit | mitochondrion | - | - | -
KLMA 30093 M9 ERAD2B | KLMA_30093_M9_misf -> KLMA_30093_M9_misf_G1 | endoplasmic reticulum | - | - | -
KLMA 30093 M9 GPImisfoldII | KLMA_30093_M9_misf_G3 -> KLMA_30093_M9_misf_G4 | endoplasmic reticulum | - | - | -
KLMA_30093_M9_Survaliancecplx formation of misfoled protein_Yos9p_Hrd3p_Hrd1p_Usa1p_Der1p | KLMA_30093_M9_misf_G4 -> KLMA_30093_M9_misf_G5 | endoplasmic reticulum | - | - | -
KLMA_30093_degradation_misfolding_c | KLMA 30093 misfolding -> KLMA 30093 subunit | cytoplasm | - | - | -
r_KLMA_30093_subunit_degradation | 387 ATP + 387 H2O + KLMA 30093 subunit -> 387 H+ + 387 ADP + 387 phosphate + 32 L-glycine + 19 L-serine + 8 L-glutamate + 13 L-glutamine + 6 L-aspartate + 23 L-alanine + 19 L-asparagine + 12 L-arginine + 18 L-threonine + 4 L-cysteine + L-tryptophan + 7 L-methionine + 27 L-leucine + 26 L-valine + 24 L-isoleucine + 15 L-lysine + 9 L-proline + 6 L-histidine + 17 L-phenylalanine + 13 L-tyrosine | cytoplasm | - | - | -
KLMA 30093 M9 cycle accumulation | KLMA_30093_M9_misf -> KLMA_30093_M9_misf2 | endoplasmic reticulum | - | - | -
KLMA 30093 M8 GLNG Golgi N linked glycosylation I sec Och1p complex | 2 GDP-alpha-D-mannose[Golgi] + KLMA 30093 M8[Golgi] -> 2 GDP[Golgi] + KLMA 30093 M8 GNG G1[Golgi] | Golgi | - | - | -
KLMA 30093 M8 GLNG Golgi N linked glycosylation II sec MPOLI complex | 2 GDP-alpha-D-mannose[Golgi] + KLMA 30093 M8 GNG G1[Golgi] -> 2 GDP[Golgi] + KLMA 30093 M8 GNG G2[Golgi] | Golgi | - | - | -
KLMA 30093 M8 GLNG Golgi N linked glycosylation III sec MPoLII complex | 15.6 GDP-alpha-D-mannose[Golgi] + KLMA 30093 M8 GNG G2[Golgi] -> 15.6 GDP[Golgi] + KLMA 30093 M8 GNG G3[Golgi] | Golgi | - | - | -
KLMA 30093 M8 GLNG Golgi N linked glycosylation II sec Mnn1p Mnn2p Mnn5p complex | 2 GDP-alpha-D-mannose[Golgi] + KLMA 30093 M8 GNG G3[Golgi] -> 2 GDP[Golgi] + KLMA 30093 M8 GNG G4[Golgi] | Golgi | - | - | -
KLMA_30093_M8_GNG_G4 Mature | KLMA 30093 M8 GNG G4[Golgi] -> KLMA 30093 M8 GNG G4 mature[Golgi] | Golgi | - | - | -
KLMA_30105 folding into m | KLMA 30105 peptide -> KLMA 30105 folding | mitochondrion | - | - | -
KLMA_30105 Misfolding | KLMA 30105 folding -> KLMA 30105 misfolding | mitochondrion | - | - | -
KLMA_30105 Misfolding | KLMA 30105 misfolding -> KLMA 30105 subunit | mitochondrion | - | - | -
KLMA 30107 GPI G6 OG M1 M9 ERAD2B | KLMA_30107_GPI_G6_OG_M1_M9_misf -> KLMA_30107_GPI_G6_OG_M1_M9_misf_G1 | endoplasmic reticulum | - | - | -
KLMA 30107 GPI G6 OG M1 M9 sec Cue1p Ubc6p Ubc7p Hrd1p Hrd3p Der1p complex | KLMA_30107_GPI_G6_OG_M1_M9_misf_G4 -> KLMA_30107_GPI_G6_OG_M1_M9_misf_G5 | endoplasmic reticulum | - | - | -
KLMA 30107 GPI G6 OG M1 M9 ERADM2 sec Cue1p Ubc6p Ubc7p Doa10p complex | KLMA_30107_GPI_G6_OG_M1_M9_misf_G4 -> KLMA_30107_GPI_G6_OG_M1_M9_misf_G5 | endoplasmic reticulum | - | - | -
KLMA_30107_degradation_misfolding_c | KLMA 30107 misfolding -> KLMA 30107 subunit | cytoplasm | - | - | -
r_KLMA_30107_subunit_degradation | 650 ATP + 650 H2O + KLMA 30107 subunit -> 650 H+ + 650 ADP + 650 phosphate + 32 L-glycine + 36 L-serine + 35 L-glutamate + 13 L-glutamine + 24 L-aspartate + 33 L-alanine + 19 L-asparagine + 25 L-arginine + 29 L-threonine + 9 L-cysteine + 5 L-tryptophan + 8 L-methionine + 40 L-leucine + 27 L-valine + 46 L-isoleucine + 38 L-lysine + 24 L-proline + 10 L-histidine + 30 L-phenylalanine + 18 L-tyrosine | cytoplasm | - | - | -
KLMA 30107 GPI G6 OG M1 M9 cycle accumulation | KLMA_30107_GPI_G6_OG_M1_M9_misf -> KLMA_30107_GPI_G6_OG_M1_M9_misf2 | endoplasmic reticulum | - | - | -
KLMA 30107 GPI G6 OG M1 M8 GLNG Golgi N linked glycosylation I sec Och1p complex | 2 GDP-alpha-D-mannose[Golgi] + KLMA 30107 GPI G6 OG M1 M8[Golgi] -> 2 GDP[Golgi] + KLMA 30107 GPI G6 OG M1 M8 GNG G1[Golgi] | Golgi | - | - | -
KLMA 30107 GPI G6 OG M1 M8 GLNG Golgi N linked glycosylation II sec MPOLI complex | 2 GDP-alpha-D-mannose[Golgi] + KLMA 30107 GPI G6 OG M1 M8 GNG G1[Golgi] -> 2 GDP[Golgi] + KLMA 30107 GPI G6 OG M1 M8 GNG G2[Golgi] | Golgi | - | - | -
KLMA 30107 GPI G6 OG M1 M8 GLNG Golgi N linked glycosylation III sec MPoLII complex | 15.6 GDP-alpha-D-mannose[Golgi] + KLMA 30107 GPI G6 OG M1 M8 GNG G2[Golgi] -> 15.6 GDP[Golgi] + KLMA 30107 GPI G6 OG M1 M8 GNG G3[Golgi] | Golgi | - | - | -
KLMA 30107 GPI G6 OG M1 M8 GLNG Golgi N linked glycosylation II sec Mnn1p Mnn2p Mnn5p complex | 2 GDP-alpha-D-mannose[Golgi] + KLMA 30107 GPI G6 OG M1 M8 GNG G3[Golgi] -> 2 GDP[Golgi] + KLMA 30107 GPI G6 OG M1 M8 GNG G4[Golgi] | Golgi | - | - | -
KLMA 30107 GPI G6 OG M1 M8 GNG G4 GLOG Golgi O linked manosylation I sec Kre2p ktr1p ktr3p complex | 9 GDP-alpha-D-mannose[Golgi] + KLMA 30107 GPI G6 OG M1 M8 GNG G4[Golgi] -> 9 GDP[Golgi] + KLMA 30107 GPI G6 OG M1 M8 GNG G4 GOG G1[Golgi] | Golgi | - | - | -
KLMA 30107 GPI G6 OG M1 M8 GNG G4 GLOG Golgi O linked manosylation II sec Mnn1p complex | 6 GDP-alpha-D-mannose[Golgi] + KLMA 30107 GPI G6 OG M1 M8 GNG G4 GOG G1[Golgi] -> 6 GDP[Golgi] + KLMA 30107 GPI G6 OG M1 M8 GNG G4 GOG G2[Golgi] | Golgi | - | - | -
KLMA_30107_GPI_G6_OG_M1_M8_GNG_G4_GOG_G2 Mature | KLMA 30107 GPI G6 OG M1 M8 GNG G4 GOG G2[Golgi] -> KLMA 30107 GPI G6 OG M1 M8 GNG G4 GOG G2 mature[Golgi] | Golgi | - | - | -
KLMA_30107_GPI_G6_OG_M1_M8_GNG_G4_GOG_G2_mature_GLER3_final demand | KLMA_30107_mature -> KLMA_30107_folding | endoplasmic reticulum | - | - | -
KLMA 30124 GPI G6 ERAD2B | KLMA_30124_GPI_G6_misf -> KLMA_30124_GPI_G6_misf_G1 | endoplasmic reticulum | - | - | -
KLMA_30124_GPI_G6_ER no real function3 | KLMA_30124_GPI_G6_misf_G1 -> KLMA_30124_GPI_G6_misf_G2 | endoplasmic reticulum | - | - | -
KLMA_30124_GPI_G6_ER no real function4 | KLMA_30124_GPI_G6_misf_G2 -> KLMA_30124_GPI_G6_misf_G3 | endoplasmic reticulum | - | - | -
KLMA_30124_GPI_G6_Survaliancecplx formation of misfoled protein_Yos9p_Hrd3p_Hrd1p_Usa1p_Der1p | KLMA_30124_GPI_G6_misf_G4 -> KLMA_30124_GPI_G6_misf_G5 | endoplasmic reticulum | - | - | -
KLMA 30124 GPI G6 ERAD sec Dsk2p Rad23p Uba1p complex | KLMA 30124 GPI G6 misf G6 -> KLMA 30124 misfolding | cytoplasm | - | - | -
KLMA_30124_degradation_misfolding_c | KLMA 30124 misfolding -> KLMA 30124 subunit | cytoplasm | - | - | -
r_KLMA_30124_subunit_degradation | 235 ATP + 235 H2O + KLMA 30124 subunit -> 235 H+ + 235 ADP + 235 phosphate + 16 L-glycine + 13 L-serine + 6 L-glutamate + 5 L-glutamine + 2 L-aspartate + 12 L-alanine + 8 L-asparagine + 8 L-arginine + 14 L-threonine + L-cysteine + 3 L-tryptophan + 5 L-methionine + 25 L-leucine + 16 L-valine + 10 L-isoleucine + 9 L-lysine + 6 L-proline + 4 L-histidine + 10 L-phenylalanine + 9 L-tyrosine | cytoplasm | - | - | -
KLMA 30124 GPI G6 cycle accumulation | KLMA_30124_GPI_G6_misf -> KLMA_30124_GPI_G6_misf2 | endoplasmic reticulum | - | - | -
KLMA_30124_GPI_G6 Mature | KLMA 30124 GPI G6[Golgi] -> KLMA 30124 GPI G6 mature[Golgi] | Golgi | - | - | -
KLMA_30148 folding into m | KLMA 30148 peptide -> KLMA 30148 folding | mitochondrion | - | - | -
KLMA_30148 Misfolding | KLMA 30148 folding -> KLMA 30148 misfolding | mitochondrion | - | - | -
KLMA_30148 Misfolding | KLMA 30148 misfolding -> KLMA 30148 subunit | mitochondrion | - | - | -
KLMA 30152 M9 ERAD2B | KLMA_30152_M9_misf -> KLMA_30152_M9_misf_G1 | endoplasmic reticulum | - | - | -
KLMA 30152 M9 GPImisfoldII | KLMA_30152_M9_misf_G3 -> KLMA_30152_M9_misf_G4 | endoplasmic reticulum | - | - | -
KLMA_30152_M9_Survaliancecplx formation of misfoled protein_Yos9p_Hrd3p_Hrd1p_Usa1p_Der1p | KLMA_30152_M9_misf_G4 -> KLMA_30152_M9_misf_G5 | endoplasmic reticulum | - | - | -
KLMA_30152_degradation_misfolding_c | KLMA 30152 misfolding -> KLMA 30152 subunit | cytoplasm | - | - | -
r_KLMA_30152_subunit_degradation | 877 ATP + 877 H2O + KLMA 30152 subunit -> 877 H+ + 877 ADP + 877 phosphate + 43 L-glycine + 59 L-serine + 43 L-glutamate + 28 L-glutamine + 48 L-aspartate + 28 L-alanine + 47 L-asparagine + 27 L-arginine + 25 L-threonine + 9 L-cysteine + 4 L-tryptophan + 18 L-methionine + 64 L-leucine + 36 L-valine + 46 L-isoleucine + 44 L-lysine + 27 L-proline + 13 L-histidine + 37 L-phenylalanine + 30 L-tyrosine | cytoplasm | - | - | -
KLMA 30152 M9 cycle accumulation | KLMA_30152_M9_misf -> KLMA_30152_M9_misf2 | endoplasmic reticulum | - | - | -
KLMA 30152 M8 GLNG Golgi N linked glycosylation I sec Och1p complex | 3 GDP-alpha-D-mannose[Golgi] + KLMA 30152 M8[Golgi] -> 3 GDP[Golgi] + KLMA 30152 M8 GNG G1[Golgi] | Golgi | - | - | -
KLMA 30152 M8 GLNG Golgi N linked glycosylation II sec MPOLI complex | 3 GDP-alpha-D-mannose[Golgi] + KLMA 30152 M8 GNG G1[Golgi] -> 3 GDP[Golgi] + KLMA 30152 M8 GNG G2[Golgi] | Golgi | - | - | -
KLMA 30152 M8 GLNG Golgi N linked glycosylation III sec MPoLII complex | 23.4 GDP-alpha-D-mannose[Golgi] + KLMA 30152 M8 GNG G2[Golgi] -> 23.4 GDP[Golgi] + KLMA 30152 M8 GNG G3[Golgi] | Golgi | - | - | -
KLMA 30152 M8 GLNG Golgi N linked glycosylation II sec Mnn1p Mnn2p Mnn5p complex | 3 GDP-alpha-D-mannose[Golgi] + KLMA 30152 M8 GNG G3[Golgi] -> 3 GDP[Golgi] + KLMA 30152 M8 GNG G4[Golgi] | Golgi | - | - | -
KLMA_30152_M8_GNG_G4 Mature | KLMA 30152 M8 GNG G4[Golgi] -> KLMA 30152 M8 GNG G4 mature[Golgi] | Golgi | - | - | -
KLMA_30155_ERAD2B | KLMA_30155_misf -> KLMA_30155_misf_G1 | endoplasmic reticulum | - | - | -
KLMA_30155_ER no real function3 | KLMA_30155_misf_G1 -> KLMA_30155_misf_G2 | endoplasmic reticulum | - | - | -
KLMA_30155_ER no real function4 | KLMA_30155_misf_G2 -> KLMA_30155_misf_G3 | endoplasmic reticulum | - | - | -
KLMA 30155 GPImisfoldII | KLMA_30155_misf_G3 -> KLMA_30155_misf_G4 | endoplasmic reticulum | - | - | -
KLMA_30155_Survaliancecplx formation of misfoled protein_Yos9p_Hrd3p_Hrd1p_Usa1p_Der1p | KLMA_30155_misf_G4 -> KLMA_30155_misf_G5 | endoplasmic reticulum | - | - | -
KLMA 30155 ERAD sec Dsk2p Rad23p Uba1p complex | KLMA 30155 misf G6 -> KLMA 30155 misfolding | cytoplasm | - | - | -
KLMA_30155_degradation_misfolding_c | KLMA 30155 misfolding -> KLMA 30155 subunit | cytoplasm | - | - | -
r_KLMA_30155_subunit_degradation | 725 ATP + 725 H2O + KLMA 30155 subunit -> 725 H+ + 725 ADP + 725 phosphate + 33 L-glycine + 54 L-serine + 36 L-glutamate + 23 L-glutamine + 25 L-aspartate + 19 L-alanine + 32 L-asparagine + 24 L-arginine + 32 L-threonine + 8 L-cysteine + 18 L-tryptophan + 11 L-methionine + 51 L-leucine + 26 L-valine + 25 L-isoleucine + 31 L-lysine + 38 L-proline + 22 L-histidine + 31 L-phenylalanine + 20 L-tyrosine | cytoplasm | - | - | -
KLMA_30155_cycle_accumulation | KLMA_30155_misf -> KLMA_30155_misf2 | endoplasmic reticulum | - | - | -
KLMA_30155 Mature | KLMA_30155[Golgi] -> KLMA 30155 mature[Golgi] | Golgi | - | - | -
KLMA_30158_ERAD2B | KLMA_30158_misf -> KLMA_30158_misf_G1 | endoplasmic reticulum | - | - | -
KLMA_30158_ER no real function3 | KLMA_30158_misf_G1 -> KLMA_30158_misf_G2 | endoplasmic reticulum | - | - | -
KLMA_30158_ER no real function4 | KLMA_30158_misf_G2 -> KLMA_30158_misf_G3 | endoplasmic reticulum | - | - | -
KLMA 30158 GPImisfoldII | KLMA_30158_misf_G3 -> KLMA_30158_misf_G4 | endoplasmic reticulum | - | - | -
KLMA 30158 sec Cue1p Ubc6p Ubc7p Hrd1p Hrd3p Der1p complex | KLMA_30158_misf_G4 -> KLMA_30158_misf_G5 | endoplasmic reticulum | - | - | -
KLMA_30158_ERADM2_sec_Cue1p_Ubc6p_Ubc7p_Doa10p_complex | KLMA_30158_misf_G4 -> KLMA_30158_misf_G5 | endoplasmic reticulum | - | - | -
KLMA 30158 ERAD sec Dsk2p Rad23p Uba1p complex | KLMA 30158 misf G6 -> KLMA 30158 misfolding | cytoplasm | - | - | -
KLMA_30158_degradation_misfolding_c | KLMA 30158 misfolding -> KLMA 30158 subunit | cytoplasm | - | - | -
r_KLMA_30158_subunit_degradation | 254 ATP + 254 H2O + KLMA 30158 subunit -> 254 H+ + 254 ADP + 254 phosphate + 10 L-glycine + 8 L-serine + 8 L-glutamate + 5 L-glutamine + 2 L-aspartate + 21 L-alanine + 6 L-asparagine + 7 L-arginine + 10 L-threonine + L-cysteine + 3 L-tryptophan + 6 L-methionine + 22 L-leucine + 21 L-valine + 17 L-isoleucine + 13 L-lysine + 8 L-proline + 2 L-histidine + 11 L-phenylalanine + 16 L-tyrosine | cytoplasm | - | - | -
KLMA_30158_cycle_accumulation | KLMA_30158_misf -> KLMA_30158_misf2 | endoplasmic reticulum | - | - | -
KLMA_30158 Mature | KLMA_30158[Golgi] -> KLMA 30158 mature[Golgi] | Golgi | - | - | -
KLMA 30164 GPI G6 M9 ERAD2B | KLMA_30164_GPI_G6_M9_misf -> KLMA_30164_GPI_G6_M9_misf_G1 | endoplasmic reticulum | - | - | -
KLMA 30164 GPI G6 M9 sec Cue1p Ubc6p Ubc7p Hrd1p Hrd3p Der1p complex | KLMA_30164_GPI_G6_M9_misf_G4 -> KLMA_30164_GPI_G6_M9_misf_G5 | endoplasmic reticulum | - | - | -
KLMA 30164 GPI G6 M9 ERADM2 sec Cue1p Ubc6p Ubc7p Doa10p complex | KLMA_30164_GPI_G6_M9_misf_G4 -> KLMA_30164_GPI_G6_M9_misf_G5 | endoplasmic reticulum | - | - | -
KLMA_30164_degradation_misfolding_c | KLMA 30164 misfolding -> KLMA 30164 subunit | cytoplasm | - | - | -
r_KLMA_30164_subunit_degradation | 547 ATP + 547 H2O + KLMA 30164 subunit -> 547 H+ + 547 ADP + 547 phosphate + 23 L-glycine + 45 L-serine + 10 L-glutamate + 9 L-glutamine + 13 L-aspartate + 26 L-alanine + 19 L-asparagine + 19 L-arginine + 26 L-threonine + 6 L-cysteine + 7 L-tryptophan + 12 L-methionine + 60 L-leucine + 27 L-valine + 35 L-isoleucine + 16 L-lysine + 11 L-proline + 5 L-histidine + 36 L-phenylalanine + 17 L-tyrosine | cytoplasm | - | - | -
KLMA 30164 GPI G6 M9 cycle accumulation | KLMA_30164_GPI_G6_M9_misf -> KLMA_30164_GPI_G6_M9_misf2 | endoplasmic reticulum | - | - | -
KLMA 30164 GPI G6 M8 GLNG Golgi N linked glycosylation I sec Och1p complex | 2 GDP-alpha-D-mannose[Golgi] + KLMA 30164 GPI G6 M8[Golgi] -> 2 GDP[Golgi] + KLMA 30164 GPI G6 M8 GNG G1[Golgi] | Golgi | - | - | -
KLMA 30164 GPI G6 M8 GLNG Golgi N linked glycosylation II sec MPOLI complex | 2 GDP-alpha-D-mannose[Golgi] + KLMA 30164 GPI G6 M8 GNG G1[Golgi] -> 2 GDP[Golgi] + KLMA 30164 GPI G6 M8 GNG G2[Golgi] | Golgi | - | - | -
KLMA 30164 GPI G6 M8 GLNG Golgi N linked glycosylation III sec MPoLII complex | 15.6 GDP-alpha-D-mannose[Golgi] + KLMA 30164 GPI G6 M8 GNG G2[Golgi] -> 15.6 GDP[Golgi] + KLMA 30164 GPI G6 M8 GNG G3[Golgi] | Golgi | - | - | -
KLMA 30164 GPI G6 M8 GLNG Golgi N linked glycosylation II sec Mnn1p Mnn2p Mnn5p complex | 2 GDP-alpha-D-mannose[Golgi] + KLMA 30164 GPI G6 M8 GNG G3[Golgi] -> 2 GDP[Golgi] + KLMA 30164 GPI G6 M8 GNG G4[Golgi] | Golgi | - | - | -
KLMA_30164_GPI_G6_M8_GNG_G4 Mature | KLMA 30164 GPI G6 M8 GNG G4[Golgi] -> KLMA 30164 GPI G6 M8 GNG G4 mature[Golgi] | Golgi | - | - | -
KLMA 30194 M9 ERAD2B | KLMA_30194_M9_misf -> KLMA_30194_M9_misf_G1 | endoplasmic reticulum | - | - | -
KLMA 30194 M9 GPImisfoldII | KLMA_30194_M9_misf_G3 -> KLMA_30194_M9_misf_G4 | endoplasmic reticulum | - | - | -
KLMA_30194_M9_Survaliancecplx formation of misfoled protein_Yos9p_Hrd3p_Hrd1p_Usa1p_Der1p | KLMA_30194_M9_misf_G4 -> KLMA_30194_M9_misf_G5 | endoplasmic reticulum | - | - | -
KLMA_30194_degradation_misfolding_c | KLMA 30194 misfolding -> KLMA 30194 subunit | cytoplasm | - | - | -
r_KLMA_30194_subunit_degradation | 1196 ATP + 1196 H2O + KLMA 30194 subunit -> 1196 H+ + 1196 ADP + 1196 phosphate + 42 L-glycine + 95 L-serine + 70 L-glutamate + 24 L-glutamine + 71 L-aspartate + 33 L-alanine + 44 L-asparagine + 53 L-arginine + 45 L-threonine + 12 L-cysteine + 9 L-tryptophan + 23 L-methionine + 85 L-leucine + 56 L-valine + 57 L-isoleucine + 64 L-lysine + 38 L-proline + 19 L-histidine + 47 L-phenylalanine + 34 L-tyrosine | cytoplasm | - | - | -
KLMA 30194 M9 cycle accumulation | KLMA_30194_M9_misf -> KLMA_30194_M9_misf2 | endoplasmic reticulum | - | - | -
KLMA 30194 M8 GLNG Golgi N linked glycosylation I sec Och1p complex | 6 GDP-alpha-D-mannose[Golgi] + KLMA 30194 M8[Golgi] -> 6 GDP[Golgi] + KLMA 30194 M8 GNG G1[Golgi] | Golgi | - | - | -
KLMA 30194 M8 GLNG Golgi N linked glycosylation II sec MPOLI complex | 6 GDP-alpha-D-mannose[Golgi] + KLMA 30194 M8 GNG G1[Golgi] -> 6 GDP[Golgi] + KLMA 30194 M8 GNG G2[Golgi] | Golgi | - | - | -
KLMA 30194 M8 GLNG Golgi N linked glycosylation III sec MPoLII complex | 46.8 GDP-alpha-D-mannose[Golgi] + KLMA 30194 M8 GNG G2[Golgi] -> 46.8 GDP[Golgi] + KLMA 30194 M8 GNG G3[Golgi] | Golgi | - | - | -
KLMA 30194 M8 GLNG Golgi N linked glycosylation II sec Mnn1p Mnn2p Mnn5p complex | 6 GDP-alpha-D-mannose[Golgi] + KLMA 30194 M8 GNG G3[Golgi] -> 6 GDP[Golgi] + KLMA 30194 M8 GNG G4[Golgi] | Golgi | - | - | -
KLMA_30194_M8_GNG_G4 Mature | KLMA 30194 M8 GNG G4[Golgi] -> KLMA 30194 M8 GNG G4 mature[Golgi] | Golgi | - | - | -
KLMA_30196 folding into m | KLMA 30196 peptide -> KLMA 30196 folding | mitochondrion | - | - | -
KLMA_30196 Misfolding | KLMA 30196 folding -> KLMA 30196 misfolding | mitochondrion | - | - | -
KLMA_30196 Misfolding | KLMA 30196 misfolding -> KLMA 30196 subunit | mitochondrion | - | - | -
KLMA 30204 M9 ERAD2B | KLMA_30204_M9_misf -> KLMA_30204_M9_misf_G1 | endoplasmic reticulum | - | - | -
KLMA 30204 M9 GPImisfoldII | KLMA_30204_M9_misf_G3 -> KLMA_30204_M9_misf_G4 | endoplasmic reticulum | - | - | -
KLMA 30204 M9 sec Cue1p Ubc6p Ubc7p Hrd1p Hrd3p Der1p complex | KLMA_30204_M9_misf_G4 -> KLMA_30204_M9_misf_G5 | endoplasmic reticulum | - | - | -
KLMA 30204 M9 ERADM2 sec Cue1p Ubc6p Ubc7p Doa10p complex | KLMA_30204_M9_misf_G4 -> KLMA_30204_M9_misf_G5 | endoplasmic reticulum | - | - | -
KLMA_30204_degradation_misfolding_c | KLMA 30204 misfolding -> KLMA 30204 subunit | cytoplasm | - | - | -